One subsystem of KBase model GCF_000284415.1, a genome-scale metabolic model of Pararhodospirillum photometricum DSM 122: 18 reactions and 11 genes.
The model file names no subsystems; reactions are grouped by the subsystem or pathway that their identifiers have in BiGG, VMH, KEGG or MetaCyc, so a group may be only a fragment of its pathway.

1. phosphoenolpyruvate:D-arabinose-5-phosphate C-(1-carboxyvinyl)transferase (phosphate-hydrolysing, 2-carboxy-2-oxoethyl-forming), EC 2.5.1.55, 4.1.2.16
   H2O + Phosphoenolpyruvate + D-Arabinose5-phosphate → Phosphate + 3-Deoxy-D-manno-octulosonate8-phosphate  (cytosol)
   Genes: RSPPHO_RS03425

2. 3-Deoxy-D-manno-octulosonate-8-phosphate 8-phosphohydrolase, EC 3.1.3.45
   H2O + 3-Deoxy-D-manno-octulosonate8-phosphate → Phosphate + KDO  (cytosol)

3. CTP:3-deoxy-D-manno-octulosonate cytidylyltransferase, EC 2.7.7.38
   CTP + KDO → PPi + H+ + CMP-KDO  (cytosol)
   Genes: RSPPHO_RS04660

4. CMP-3-deoxy-D-manno-oct-2-ulosonate:(KDO)-lipid IVA 3-deoxy-D-manno-oct-2-ulosonate transferase, EC 2.4.99.13
   CMP-KDO + KDO-lipid IV(A) ⇌ CMP + H+ + kdo2-lipid iva  (cytosol)
   Genes: RSPPHO_RS16375

5. Endotoxin Synthesis (lauroyl transferase), EC 2.3.1.-, 2.3.1.241
   kdo2-lipid iva + Dodecanoyl-ACP → Lauroyl-KDO2-lipid IV(A) + ACP  (cytosol)

6. Endotoxin Synthesis (myristoyl transferase), EC 2.3.1.-
   Lauroyl-KDO2-lipid IV(A) + Myristoyl-ACP → kdo2-lipid a + ACP  (cytosol)

7. CMP-3-deoxy-D-manno-oct-2-ulosonate:lipid IVA 3-deoxy-D-manno-oct-2-ulosonate transferase, EC 2.4.99.12
   CMP-KDO + Lipid IV(A) ⇌ CMP + H+ + KDO-lipid IV(A)  (cytosol)
   Genes: RSPPHO_RS16375

8. (R)-3-Hydroxytetradecanoly-[acyl-carrier-protein]:UDP-N-acetyl-glucosamine 3-O-(3-hydroxytetradecanoyl)transferase, EC 2.3.1.129
   UDP-N-acetylglucosamine + H+ + HMA → UDP-3-O-(beta-hydroxymyristoyl)-N-acetylglucosamine + ACP  (cytosol)
   Genes: RSPPHO_RS00995

9. UDP-3-O-[(3R)-3-hydroxymyristoyl]-N-acetylglucosamine amidohydrolase, EC 3.5.1.108
   H2O + UDP-3-O-(beta-hydroxymyristoyl)-N-acetylglucosamine ⇌ Acetate + UDP-3-O-(beta-hydroxymyristoyl)-D-glucosamine  (cytosol)
   Genes: RSPPHO_RS14225

10. (3R)-3-hydroxymyristoyl-[acyl-carrier protein]:UDP-3-O-[(3R)-3-hydroxymyristoyl]-alpha-D-glucosamine N-acetyltransferase, EC 2.3.1.191
   UDP-3-O-(beta-hydroxymyristoyl)-D-glucosamine + HMA → UDP-2,3-bis(3-hydroxytetradecanoyl)glucosamine + ACP  (cytosol)
   Genes: RSPPHO_RS15055

11. UDP-2,3-bis(3-hydroxytetradecanoyl)glucosamine:2,3-bis-(3-hydroxytetradecanoyl)-alpha-D-glucosaminyl-1-phosphate 2,3-bis(3-hydroxytetradecanoyl)-glucosaminyltransferase, EC 2.4.1.182
   UDP-2,3-bis(3-hydroxytetradecanoyl)glucosamine + Lipid X ⇌ UDP + Lipid A disaccharide  (cytosol)
   Genes: RSPPHO_RS01005 and RSPPHO_RS16010

12. ATP:2,3,2',3'-tetrakis(3-hydroxytetradecanoyl)-D-glucosaminyl-beta-D-1,6-glucosaminyl-alpha-phosphate 4-O'-phosphotransferase, EC 2.7.1.130
   ATP + Lipid A disaccharide ⇌ ADP + H+ + Lipid IV(A)  (cytosol)
   Genes: RSPPHO_RS16370

13. UDP-2,3-bis[(3R)-3-hydroxymyristoyl]-alpha-D-glucosamine 2,3-bis[(3R)-3-hydroxymyristoyl]-beta-D-glucosaminyl 1-phosphate phosphohydrolase, EC 3.6.1.54
   H2O + UDP-2,3-bis(3-hydroxytetradecanoyl)glucosamine → 2 H+ + UMP + Lipid X  (cytosol)

14. D-glycero-beta-D-manno-heptose-7-phosphate aldose-ketose-isomerase, EC 5.3.1.28
   Sedoheptulose7-phosphate → D-Glycero-D-manno-heptose7-phosphate  (cytosol)

15. ATP:D-glycero-beta-D-manno-heptose 7-phosphate 1-phosphotransferase, EC 2.7.1.167
   ATP + D-Glycero-D-manno-heptose7-phosphate → ADP + H+ + D-Glycero-D-manno-heptose1-7-bisphosphate  (cytosol)

16. D-glycero-beta-D-manno-heptose 1,7-bisphosphate 7-phosphohydrolase, EC 3.1.3.82
   H2O + D-Glycero-D-manno-heptose1-7-bisphosphate → Phosphate + D-Glycero-D-manno-heptose1-phosphate  (cytosol)
   Genes: RSPPHO_RS02315

17. ATP:D-glycero-beta-D-manno-heptose 1-phosphate adenylyltransferase, EC 2.7.7.70
   ATP + D-Glycero-D-manno-heptose1-phosphate → PPi + ADP-D-glycero-D-manno-heptose  (cytosol)

18. ADP-D-glycero-D-manno-heptose 6-epimerase, EC 5.1.3.20
   ADP-D-glycero-D-manno-heptose ⇌ ADP-L-glycero-D-manno-heptose  (cytosol)
   Genes: RSPPHO_RS16615

Genes: RSPPHO_RS16370, RSPPHO_RS03425, RSPPHO_RS02315, RSPPHO_RS01005, RSPPHO_RS16010, RSPPHO_RS15055, RSPPHO_RS14225, RSPPHO_RS04660, RSPPHO_RS16375, RSPPHO_RS00995, RSPPHO_RS16615

Subsystem: Lipopolysaccharide biosynthesis